# De Novo Triacylglycerol Biosynthesis TG(20:0/21:0/a-21:0) (SMP0101923, PW102963)

Organism: Mus musculus
Category: Metabolite Pathway / Metabolic
Propagated by homology from SMP0033859

## Summary
A triglyceride (TG, triacylglycerol, TAG, or triacylglyceride) is an ester derived from glycerol and three fatty acids. Triglycerides are the main constituents of body fat in humans and other animals, as well as vegetable fat. They are also present in the blood to enable the bidirectional transference of adipose fat and blood glucose from the liver, and are a major component of human skin oils (Wikipedia). De novo biosynthesis of triglycerides is also known as the phosphatidic acid pathway, and it is mainly associated with the liver and adipose tissue. All membrane-localized enzymes are coloured dark green in the image. First, dihydroxyacetone phosphate (or glycerone phosphate) from glycolysis is used by the cytosolic enzyme glycerol-3-phosphate dehydrogenase [NAD(+)] to synthesize sn-glycerol 3-phosphate. Second, the mitochondrial outer membrane enzyme glycerol-3-phosphate acyltransferase esterifies an acyl-group to the sn-1 position of sn-glycerol 3-phosphate to form 1-acyl-sn-glycerol 3-phosphate (lysophosphatidic acid or LPA). The next three steps are localized to the endoplasmic reticulum membrane. The enzyme 1-acyl-sn-glycerol-3-phosphate acyltransferase converts LPA into phosphatidic acid (1,2-diacyl-sn-glycerol 3-phosphate) by esterifying an acyl-group to the sn-2 position of the glycerol backbone. Next, magnesium-dependent phosphatidate phosphatase catalyzes the conversion of phosphatidic acid into diacylglycerol. Last, the enzyme diacylglycerol O-acyltransferase synthesizes triacylglycerol from diacylglycerol and a fatty acyl-CoA.

## Proteins
Diacylglycerol O-acyltransferase 1 (Dgat1, Q9Z2A7); Glycerol-3-phosphate acyltransferase 1, mitochondrial (Gpam, Q61586); Phosphatidate phosphatase LPIN1 (Lpin1, Q91ZP3); 1-acyl-sn-glycerol-3-phosphate acyltransferase beta (Agpat2, Q8K3K7); Glycerol-3-phosphate dehydrogenase [NAD(+)], cytoplasmic (Gpd1, P13707)

## Metabolites
Anteisoheneicosanoyl-CoA; Coenzyme A; DG(20:0/21:0/0:0); Dihydroxyacetone phosphate; Eicosanoyl-CoA; Glycerol 3-phosphate; Heneicosanoyl-CoA; Hydrogen Ion; LPA(20:0/0:0); NAD; NADH; PA(20:0/21:0); Phosphate; TG(20:0/21:0/a-21:0); Water

## Reactions and transport
1. NADH + Dihydroxyacetone phosphate + Hydrogen Ion => NAD + Glycerol 3-phosphate; catalysed by Glycerol-3-phosphate dehydrogenase [NAD(+)], cytoplasmic (Gpd1)
2. Eicosanoyl-CoA + Glycerol 3-phosphate => Coenzyme A + LPA(20:0/0:0); catalysed by Glycerol-3-phosphate acyltransferase 1, mitochondrial (Gpam)
3. Transport: LPA(20:0/0:0) [Mitochondrial Outer Membrane] => LPA(20:0/0:0) [Endoplasmic Reticulum Membrane]
4. LPA(20:0/0:0) + Heneicosanoyl-CoA => Coenzyme A + PA(20:0/21:0); catalysed by 1-acyl-sn-glycerol-3-phosphate acyltransferase beta (Agpat2)
5. Water + PA(20:0/21:0) => DG(20:0/21:0/0:0) + Phosphate; catalysed by Phosphatidate phosphatase LPIN1 (Lpin1)
6. Anteisoheneicosanoyl-CoA + DG(20:0/21:0/0:0) => Coenzyme A + TG(20:0/21:0/a-21:0); catalysed by Diacylglycerol O-acyltransferase 1 (Dgat1)

## Linked pathways
Glycolysis via Dihydroxyacetone phosphate

## References
PMID 8944226, PMID 3027100, PMID 3755721, PMID 3015943, PMID 11792863, PMID 11138012, PMID 16141072